Dioxin degradation in Acidobacterium capsulatum (strain ATCC 51196 / DSM 11244 / JCM 7670)
Subsystem of Path2Models BMID000000141393, a genome-scale metabolic model of Acidobacterium capsulatum (strain ATCC 51196 / DSM 11244 / JCM 7670). It holds 2 reactions.
The model assigns no subsystems; reactions are grouped by the KEGG pathway of their KEGG reaction, so a group may be only a fragment of its pathway. Arrows are two-way because the pipeline did not curate directions.

reaction | equation | compartment | EC | gene rule | PMID
4-Oxalocrotonate carboxy-lyase | H(+) + (3E)-2-oxohex-3-enedioate ⇌ CO(2) + 2-Hydroxy-2,4-pentadienoate | intracellular | 4.1.1.77 | - | -
acetaldehyde:NAD+ oxidoreductase (CoA-acetylating) | H(+) + NADH(2-) + acetyl-CoA(4-) ⇌ CoA + acetaldehyde + NAD(+) | intracellular | 1.2.1.10 | - | -